Folate metabolism in Staphylococcus aureus subsp aureus MRSA177
Subsystem of AGORA2 Staphylococcus aureus subsp aureus MRSA177, a genome-scale metabolic model of Staphylococcus aureus subsp aureus MRSA177, version 2.01. It holds 24 reactions and 18 genes.

1. 4-amino-4-deoxychorismate synthase (ADCS), EC 2.6.1.85
   chorismate + L-glutamine -> 4-amino-4-deoxychorismate + L-glutamate  (cytosol)
   Genes: 754026.3.2566_21.peg or 754026.3.2567_22.peg

2. 4-aminobenzoate synthase (ADCL), EC 4.1.3.38
   4-amino-4-deoxychorismate -> 4-Aminobenzoate + H+ + Pyruvate  (cytosol)
   Genes: 754026.3.2568.peg

3. dihydropteroate synthase (DHPS), EC 2.5.1.15
   2-Amino-4-hydroxy-6-hydroxymethyl-7,8-dihydropteridine + 4-Aminobenzoate -> Dihydropteroate + H2O  (cytosol)
   Genes: HMPREF9529_RS05840

4. dihydrofolate synthase (DHFS), EC 6.3.2.12
   ATP + Dihydropteroate + L-glutamate -> ADP + 7,8-Dihydrofolate + H+ + phosphate  (cytosol)
   Genes: 754026.3.404_11_19.peg

5. dihydrofolate reductase (DHFOR2), EC 1.5.1.3
   7,8-Dihydrofolate + NADP+ <-> Folate + NADPH  (cytosol)
   Genes: HMPREF9529_RS12455

6. Dihydrofolate Reductase (DHFR), EC 1.5.1.3
   7,8-Dihydrofolate + H+ + NADPH <-> NADP+ + 5,6,7,8-Tetrahydrofolate  (cytosol)
   Genes: 754026.3.1666_12.peg

7. TetrahydrofolateL-glutamate gamma-ligase (ADP-forming) (FPGS_tm), EC 6.3.2.17
   ATP + L-glutamate + 5,6,7,8-Tetrahydrofolate -> ADP + H+ + phosphate + Tetrahydrofolyl-[Glu](2)  (cytosol)
   Genes: 754026.3.404_11_19.peg

8. Formate-Tetrahydrofolate Ligase (FTHFL), EC 6.3.2.17
   ATP + Formate + 5,6,7,8-Tetrahydrofolate -> 10-Formyltetrahydrofolate + ADP + phosphate  (cytosol)
   Genes: HMPREF9529_RS07810

9. Folylpolyglutamate Synthetase (10Fthf) (FPGS7), EC 6.3.2.17
   10-Formyltetrahydrofolate + ATP + 4 L-glutamate -> 10-formyltetrahydrofolate-[Glu](5) + ADP + 3 H2O + H+ + phosphate  (cytosol)
   Genes: HMPREF9529_RS06180 and HMPREF9529_RS06180

10. Methenyltetrahydrofolate Cyclohydrolase (MTHFC), EC 3.5.4.9
   H2O + 5,10-Methenyltetrahydrofolate <-> 10-Formyltetrahydrofolate + H+  (cytosol)
   Genes: HMPREF9529_RS07810 or (HMPREF9529_RS10835 and HMPREF9529_RS10835)

11. dihydropteroate synthase (FOLD3), EC 2.5.1.15
   2-Amino-4-hydroxy-6-hydroxymethyl-7,8-dihydropteridine diphosphate + 4-Aminobenzoate -> Dihydropteroate + Diphosphate  (cytosol)
   Genes: 754026.3.337.peg

12. alkaline phosphatase (Dihydroneopterin) (AKP1), EC 3.1.3.1
   7,8-dihydroneopterin 3-triphosphate(4-) + 3 H2O -> Dihydroneopterin + 2 H+ + 3 phosphate  (cytosol)
   Genes: HMPREF9529_RS04145

13. dihydroneopterin aldolase (DHNPA), EC 4.1.2.25
   Dihydroneopterin -> 2-Amino-4-hydroxy-6-hydroxymethyl-7,8-dihydropteridine + glycolaldehyde  (cytosol)
   Genes: 754026.3.336_7.peg

14. 2-amino-4-hydroxy-6-hydroxymethyldihydropteridine diphosphokinase (HPPK), EC 2.7.6.3
   2-Amino-4-hydroxy-6-hydroxymethyl-7,8-dihydropteridine + ATP -> 2-Amino-4-hydroxy-6-hydroxymethyl-7,8-dihydropteridine diphosphate + AMP + H+  (cytosol)
   Genes: 754026.3.335.peg

15. Meso-diaminopimelate D-dehydrogenase (DAPMDH), EC 1.4.1.16
   meso-2,6-Diaminoheptanedioate + H2O + NADP+ <-> H+ + L-2-Amino-6-oxopimelate + NADPH + Ammonium  (cytosol)
   Genes: 754026.3.2238.peg

16. Dihydroneopterin triphosphate pyrophosphatase (DNTPPA), EC 3.6.1.-
   7,8-dihydroneopterin 3-triphosphate(4-) + H2O -> Dihydroneopterin monophosphate + H+ + Diphosphate  (cytosol)

17. Dihydroneopterin monophosphate dephosphorylase (DNMPPA), EC 3.6.1.-
   Dihydroneopterin monophosphate + H2O -> Dihydroneopterin + phosphate  (cytosol)

18. 5-Formethyltetrahydrofolate Cyclo-Ligase (FTHFCL), EC 6.3.3.2
   5-formyltetrahydrofolate(2-) + ATP -> ADP + 5,10-Methenyltetrahydrofolate + phosphate  (cytosol)
   Genes: HMPREF9529_RS06700

19. Methylenetetrahydrofolate Dehydrogenase (NADP) (MTHFD), EC 1.5.1.5
   5,10-Methylenetetrahydrofolate + NADP+ <-> 5,10-Methenyltetrahydrofolate + NADPH  (cytosol)
   Genes: HMPREF9529_RS10835 and HMPREF9529_RS10835

20. methylenetetrahydrofolate reductase NADPH2 (METFR), EC 1.5.1.20
   5-Methyltetrahydrofolate + NADP+ <-> 2 H+ + 5,10-Methylenetetrahydrofolate + NADPH  (cytosol)
   Genes: HMPREF9529_RS11950

21. GTP 7, 8-8, 9-Dihydrolase (r0120), EC 3.5.4.16
   GTP + H2O -> Formamidopyrimidine nucleoside triphosphate  (cytosol)
   Genes: HMPREF9529_RS16165

22. Formamidopyrimidine Nucleoside Triphosphate 7, 8-8, 9-Dihydrolase (r0775), EC 3.5.4.16
   Formamidopyrimidine nucleoside triphosphate + H2O -> 2,5-Diaminopyrimidine nucleoside triphosphate + Formate + H+  (cytosol)
   Genes: HMPREF9529_RS16165

23. GTP 7, 8-8, 9-Dihydrolase (r0777), EC 3.5.4.16
   2,5-Diaminopyrimidine nucleoside triphosphate -> 2,5-Diamino-6-(5-triphosphoryl-3,4-trihydroxy-2-oxopentyl)- amino-4-oxopyrimidine  (cytosol)
   Genes: HMPREF9529_RS16165

24. 2-Amino-4-Hydroxy-6- (Erythro-1, 2, 3-Trihydroxypropyl) Dihydropteridine Triphosphate 7, 8-8, 9-Dihydrolase (r0708), EC 3.5.4.16
   7,8-dihydroneopterin 3-triphosphate(4-) + H2O -> 2,5-Diamino-6-(5-triphosphoryl-3,4-trihydroxy-2-oxopentyl)- amino-4-oxopyrimidine  (cytosol)
   Genes: HMPREF9529_RS16165

Genes: 754026.3.2568.peg, 754026.3.2566_21.peg, 754026.3.2567_22.peg, HMPREF9529_RS04145, 754026.3.2238.peg, HMPREF9529_RS12455, 754026.3.1666_12.peg, 754026.3.404_11_19.peg, 754026.3.336_7.peg, HMPREF9529_RS05840, 754026.3.337.peg, HMPREF9529_RS06180, HMPREF9529_RS06700, HMPREF9529_RS07810, 754026.3.335.peg, HMPREF9529_RS11950, HMPREF9529_RS10835, HMPREF9529_RS16165